One subsystem of SRR9275370.asm1 (Gibbons-Lab/2021_microbiome_course_data), a genome-scale metabolic model of an organism or community that the file does not name: 20 reactions.
The model file names no subsystems; reactions are grouped by the subsystem or pathway that their identifiers have in BiGG, VMH, KEGG or MetaCyc, so a group may be only a fragment of its pathway.

reaction | equation | compartment | EC | gene rule | PMID
2 5 diketo D gluconate transport via diffusion  extracellular to periplasm | 2,5-diketo-D-gluconate [extracellular space] <-> 2,5-diketo-D-gluconate [periplasm] | several | - | - | -
Ketogluconate transport via diffusion  extracellular to periplasm | 2-Dehydro-D-gluconate [extracellular space] <-> 2-Dehydro-D-gluconate [periplasm] | several | - | - | -
3OXOADPt LPAREN ex RPAREN | 3-Oxoadipate [extracellular space] <-> 3-Oxoadipate [periplasm] | several | - | - | -
4-Hydroxybenzoate transport (extracellular) | 4-Hydroxybenzoate [extracellular space] <-> 4-Hydroxybenzoate [periplasm] | several | - | - | -
Beta Alaninamide transport via diffusion  extracellular to periplasm | Beta Alaninamide [extracellular space] <-> Beta Alaninamide [periplasm] | several | - | - | -
Benzyl alcohol transport via diffusion (extraorganism to periplasm) | Benzyl alcohol [periplasm] <-> Benzyl alcohol [extracellular space] | several | - | - | -
Co transport via diffusion (extracellular to periplasm) | Carbon monoxide [extracellular space] <-> Carbon monoxide [periplasm] | several | - | none (spontaneous) | -
Creatine transport via diffusion  extracellular to periplasm | Creatine cytosol [extracellular space] <-> Creatine cytosol [periplasm] | several | - | - | -
Creatinine transport via diffusion  extracellular to periplasm | Creatinine [extracellular space] <-> Creatinine [periplasm] | several | - | - | -
Ferric-dicitrate transport via ton system (extracellular) | Fe(III)dicitrate [extracellular space] + H+ [periplasm] -> Fe(III)dicitrate [periplasm] + H+ [cytosol] | several | - | - | -
Fe-enterobactin transport via ton system (extracellular) | Fe-enterobactin [extracellular space] + H+ [periplasm] -> Fe-enterobactin [periplasm] + H+ [cytosol] | several | - | - | -
Glutarate transport via diffusion  extracellular to periplasm | Glutarate [extracellular space] <-> Glutarate [periplasm] | several | - | - | -
Bicarbonate transport via diffusion (extracellular to periplasm) | Bicarbonate [extracellular space] <-> Bicarbonate [periplasm] | several | - | - | -
Indole 3 acetate transport  exterior | Indole 3 acetate [periplasm] <-> Indole 3 acetate [extracellular space] | several | - | - | -
Maltohexaose transport via diffusion (extracellular to periplasm) irreversible | Maltohexaose [extracellular space] -> Maltohexaose [periplasm] | several | - | - | -
MaltoseMaltotriose transport via diffusion (extracellular to periplasm) irreversible | Maltose [extracellular space] -> Maltose [periplasm] | several | - | - | -
Phenylethanol transport difusion | Phenylethyl alcohol [extracellular space] <-> Phenylethyl alcohol [periplasm] | several | - | - | -
R 3 Hydroxy acid transport diffusion C142  extracellularperiplasm | 3 hydroxy 5Z 8Z tetradecedienic acid [periplasm] <-> 3 hydroxy 5Z 8Z tetradecedienic acid [extracellular space] | several | - | - | -
Salmochelin S4 Fe III transport via ton system extracellular | H+ [periplasm] + Salmochelin-S4-Fe-III [extracellular space] -> H+ [cytosol] + Salmochelin-S4-Fe-III [periplasm] | several | - | - | -
Trinitrotoluene transport via diffusion  extracellular to periplasm  irreversible | 2 4 6 Trinitrotoluene [extracellular space] -> 2 4 6 Trinitrotoluene [periplasm] | several | - | - | -

Subsystem: Transport, Outer Membrane